Fatty Acid Degradation in Sinorhizobium medicae WSM419
Subsystem of KBase model GCF_000017145.1, a genome-scale metabolic model of Sinorhizobium medicae WSM419. It holds 5 reactions and 14 genes.
The model file names no subsystems; reactions are grouped by the subsystem or pathway that their identifiers have in BiGG, VMH, KEGG or MetaCyc, so a group may be only a fragment of its pathway.

reaction | equation | compartment | EC | gene rule | PMID
rxn01451_c0: (S)-3-Hydroxybutanoyl-CoA:NAD+ oxidoreductase | NAD + (S)-3-Hydroxybutyryl-CoA <-> NADH + H+ + Acetoacetyl-CoA | cytosol | 1.1.1.211, 1.1.1.35 | Smed_0144 and Smed_5097 and Smed_2174 | -
rxn00178_c0: Acetyl-CoA:acetyl-CoA C-acetyltransferase | 2 Acetyl-CoA <-> CoA + Acetoacetyl-CoA | cytosol | 2.3.1.9 | (Smed_5096 and Smed_0145 and Smed_0499) or (Smed_3117 and Smed_0145 and Smed_5096 and Smed_0499 and Smed_5094) | -
rxn02345_c0: (S)-3-Hydroxybutanoyl-CoA 3-epimerase | (S)-3-Hydroxybutyryl-CoA <-> (R)-3-Hydroxybutanoyl-CoA | cytosol | 5.1.2.3 | Smed_0144 | -
rxn02167_c0: (S)-3-Hydroxybutanoyl-CoA hydro-lyase | (S)-3-Hydroxybutyryl-CoA <-> H2O + Crotonyl-CoA | cytosol | 4.2.1.-, 4.2.1.17, 4.2.1.55 | Smed_2206 and Smed_5535 and Smed_5746 and Smed_2174 and Smed_0488 and Smed_0864 | -
rxn00872_c0: Butanoyl-CoA:oxygen 2-oxidoreductase | Crotonyl-CoA + FADH2 -> FAD + H+ + Butyryl-CoA | cytosol | 1.3.3.6, 1.3.8.1, 1.3.99.- | Smed_4532 | -